Fructose and mannose metabolism in Methanosarcina acetivorans C2A
Subsystem of iST807 (jplfaria/play), a genome-scale metabolic model of Methanosarcina acetivorans C2A. It holds 3 reactions and 4 genes.
The model file names no subsystems; reactions are grouped by the subsystem or pathway that their identifiers have in BiGG, VMH, KEGG or MetaCyc, so a group may be only a fragment of its pathway.

1. D Fructose 1 phosphate D glyceraldehyde 3 phosphate lyase (FBA2), EC 4.1.2.13
   f1p <-> glyald + dhap  (cytoplasm)
   Genes: MA_RS02300 [MA0439] or MA_RS23960 [MA4591]

2. Mannose 1 phosphate guanylyltransferase (MAN1PT), EC 2.7.7.13
   h + man1p + gtp -> ppi + gdpmann  (cytoplasm)
   Genes: MA_RS16430 [MA3140]

3. MAN1PT2r
   h + gdp + man1p -> gdpmann + pi  (cytoplasm)
   Genes: MA_RS19690 [MA3781]

Genes: MA_RS02300, MA_RS23960, MA_RS16430, MA_RS19690